One subsystem of Path2Models BMID000000141302, a genome-scale metabolic model of Corynebacterium variabile (strain DSM 44702 / JCM 12073 / NCIMB 30131): 2 reactions and 2 genes.
The model assigns no subsystems; reactions are grouped by the KEGG pathway of their KEGG reaction, so a group may be only a fragment of its pathway. Arrows are two-way because the pipeline did not curate directions.

reaction | equation | compartment | EC | gene rule | PMID
L-tyrosine:2-oxoglutarate aminotransferase | 2-oxoglutarate + L-tyrosine zwitterion <=> 3-(4-hydroxyphenyl)pyruvate + L-glutamate | intracellular | 2.6.1.1, 2.6.1.5, 2.6.1.57, 2.6.1.9 | CVAR_1201 or CVAR_2566 | -
L-Tyrosine:oxygen oxidoreductase (deaminating) | H(+) + H2O + dioxygen + L-tyrosine zwitterion <=> H(+) + NH4(+) + 3-(4-hydroxyphenyl)pyruvate + hydrogen peroxide | intracellular | 1.4.3.2 | CVAR_1201 or CVAR_2566 | -

Genes: CVAR_1201, CVAR_2566

Subsystem: Isoquinoline alkaloid biosynthesis